superpathwayofglyoxylatecycle in an organism or community that the file does not name
Subsystem of PlantCoreMetabolism v2.0.0 (corihart/Thesis_code), a genome-scale metabolic model of an organism or community that the file does not name. It holds 9 reactions.

reaction | equation | compartment | EC | gene rule | PMID
FUMHYDR_RXN_c: FUMHYDR-RXN:Fumarate hydratase | H2O + Fumarate <=> L-Malate | cytoplasm | 4.2.1.2 | - | -
MALATE_DEH_RXN_c: MALATE-DEH-RXN:Malate dehydrogenase | L-Malate + NAD <=> OXALACETIC_ACID + H+ + NADH | cytoplasm | 1.1.1.37 | - | -
PEPCARBOXYKIN_RXN_c: PEPCARBOXYKIN-RXN:Phosphoenolpyruvate carboxykinase (ATP) | 0.35 aATP + 0.15 H+ + OXALACETIC_ACID + 0.65 ATP => 0.5 ADP + 0.5 aADP + PHOSPHO-ENOL-PYRUVATE + CARBON-DIOXIDE | cytoplasm | 4.1.1.49 | - | -
SUCCINATE_DEHYDROGENASE_UBIQUINONE_RXN_mi: SUCCINATE-DEHYDROGENASE-UBIQUINONE-RXN:Succinate dehydrogenase (ubiquinone) | Succinate [mitochondrion] + UBIQUINONE [mitochondrion innermembrane interacting with cristal space] => UBIQUINOL [mitochondrion innermembrane interacting with cristal space] + Fumarate [mitochondrion] | several | 1.3.5.1 | - | -
FUMHYDR_RXN_m: FUMHYDR-RXN:Fumarate hydratase | H2O + Fumarate <=> L-Malate | mitochondrion | 4.2.1.2 | - | -
MALATE_DEH_RXN_m: MALATE-DEH-RXN:Malate dehydrogenase | L-Malate + NAD <=> H+ + NADH + OXALACETIC_ACID | mitochondrion | 1.1.1.37 | - | -
MALATE_DEH_RXN_p: MALATE-DEH-RXN:Malate dehydrogenase | NAD + L-Malate <=> NADH + H+ + OXALACETIC_ACID | plastid | 1.1.1.37 | - | -
MALATE_DEH_RXN_x: MALATE-DEH-RXN:Malate dehydrogenase | L-Malate + NAD <=> OXALACETIC_ACID + NADH + H+ | peroxisome | 1.1.1.37 | - | -
SUCCINATE_DEHYDROGENASE_UBIQUINONE_RXN_mc: SUCCINATE-DEHYDROGENASE-UBIQUINONE-RXN:Succinate dehydrogenase (ubiquinone) | UBIQUINONE [mitochondrion innermembrane interacting with inter membrane space] + Succinate [mitochondrion] => Fumarate [mitochondrion] + UBIQUINOL [mitochondrion innermembrane interacting with inter membrane space] | several | 1.3.5.1 | - | -